Fatty acid metabolism in an organism or community that the file does not name
Subsystem of Model Exported from COBRA Toolbox (emilpaulitz/PCM), a genome-scale metabolic model of an organism or community that the file does not name. It holds 4 reactions and 2 genes.

1. malonyl-CoA:[acyl-carrier-protein] S-malonyltransferase, EC 2.3.1.39, 2.3.1.85, 2.3.1.86, 2.3.1.-
   [FA0705] CoA 3:1;O2 [Malonyl-Coenzyme A] + holo-[acyl-carrier-protein] → Malonyl-acyl-carrier-protein + Coenzyme A  (chloroplast)
   Genes: ATYo_0_2G28970

2. malonyl-CoA:[acyl-carrier-protein] S-malonyltransferase (reversible), EC 2.3.1.39, 2.3.1.85, 2.3.1.86, 2.3.1.-
   Malonyl-acyl-carrier-protein + Coenzyme A → [FA0705] CoA 3:1;O2 [Malonyl-Coenzyme A] + holo-[acyl-carrier-protein]  (chloroplast)
   Genes: ATYo_0_2G28970

3. Acyl-[acyl-carrier-protein]:malonyl-[acyl-carrier-protein] C-acyltransferase (decarboxylating) (reversible)
   [FA0706] 4:0-acp [Acetoacetyl-(acyl-carrier-protein)] + holo-[acyl-carrier-protein] + CO2, carbon dioxide → H+, proton + Malonyl-acyl-carrier-protein + Acetyl-[acyl-carrier protein]  (chloroplast)
   Genes: ATYo_0_5G45410

4. Acyl-[acyl-carrier-protein]:malonyl-[acyl-carrier-protein] C-acyltransferase (decarboxylating)
   H+, proton + Malonyl-acyl-carrier-protein + Acetyl-[acyl-carrier protein] → [FA0706] 4:0-acp [Acetoacetyl-(acyl-carrier-protein)] + holo-[acyl-carrier-protein] + CO2, carbon dioxide  (chloroplast)
   Genes: ATYo_0_5G45410